AGORA2 Ruminococcaceae nov ERR2221397: genome-scale metabolic model of Ruminococcaceae nov ERR2221397 (version 2.01)
AGORA2 reconstructs the metabolism of human-associated microbes: drafts from KBase/ModelSEED refined with the DEMETER pipeline (Heinken et al. 2023, PMID 36658342).

The model has 850 reactions, 847 metabolites and 445 genes. Metabolites by compartment: cytosol 772, extracellular space 75.

Subsystems (reactions, genes):
- Glycerophospholipid metabolism: 156, 13
- Fatty acid synthesis: 87, 7
- Exchange/demand reaction: 84, 109
- Transport, extracellular: 78, 35
- Cell wall biosynthesis: 39, 18
- Nucleotide interconversion: 34, 18
- Glycolysis/gluconeogenesis: 23, 22
- Valine, leucine, and isoleucine metabolism: 19, 10
- Peptide metabolism: 18, 2
- Pentose phosphate pathway: 15, 15
- Pyruvate metabolism: 14, 15
- Folate metabolism: 14, 8
- Ubiquinone and other terpenoid-quinone biosynthesis: 14, 1
- Arginine and proline metabolism: 13, 12
- Methionine and cysteine metabolism: 12, 10
- Pyrimidine catabolism: 12, 6
- Purine synthesis: 11, 9
- Terpenoid backbone biosynthesis: 11, 7
- CoA synthesis: 10, 7
- Starch and sucrose metabolism: 10, 8
- Glycine, serine, alanine, and threonine metabolism: 10, 9
- Pyrimidine synthesis: 10, 16
- NAD metabolism: 10, 6
- Citric acid cycle: 9, 9
- Purine catabolism: 8, 4
- Aminosugar metabolism: 8, 9
- Thiamine metabolism: 8, 8
- Tryptophan metabolism: 8, 7
- Histidine metabolism: 8, 7
- Phenylalanine metabolism: 8, 9
- Pentose and glucuronate interconversions: 8, 7
- Vitamin B6 metabolism: 7, 4
- Lysine metabolism: 6, 6
- Vitamin B12 metabolism: 6, 0
- Alanine and aspartate metabolism: 6, 5
- Glutamate metabolism: 5, 9
- Propanoate metabolism: 4, 4
- Urea cycle: 4, 3
- Reactions with no subsystem: 4, 6
- Cholesterol metabolism: 4, 3
- Vitamin B2 metabolism: 4, 3
- Nucleotide salvage pathway: 3, 1
- Fructose and mannose metabolism: 3, 3
- Fatty acid oxidation: 2, 3
- Glutathione metabolism: 2, 2
- Galactose metabolism: 2, 2
- Glyoxylate and dicarboxylate metabolism: 2, 3
- ROS detoxification: 2, 2
- Plant polysaccharide degradation: 1, 1
- Beta-alanine metabolism: 1, 1
- Biotin metabolism: 1, 1
- Benzoate degradation: 1, 1
- Heme synthesis: 1, 1
- tRNA Charging: 1, 1
- Tetrahydrobiopterin metabolism: 1, 1
- Miscellaneous: 1, 0
- Squalene and cholesterol synthesis: 1, 0
- Naphthalene degradation: 1, 1
- Unassigned: 1, 2
- Oxidative phosphorylation: 1, 0
- Biosynthesis of siderophore group nonribosomal peptides: 1, 1
- Sulfur metabolism: 1, 2
- Tyrosine metabolism: 1, 1